tyrosinebiosynthesisII in an organism or community that the file does not name
Subsystem of PlantCoreMetabolism v2.1.0 (corihart/Thesis_code), a genome-scale metabolic model of an organism or community that the file does not name. It holds 3 reactions.

- Chorismate => Prephenate in the plastid. CHORISMATEMUT-RXN:Chorismate mutase (EC 5.4.99.5), no gene assigned.
- L-Glutamate + Prephenate => 2-KETOGLUTARATE + CPD-659 + 0.1 H+ in the plastid. PREPHENATE-TRANSAMINE-RXN:glutamate-prephenate aminotransferase (EC 2.6.1.79), no gene assigned.
- CPD-659 + NADP => CARBON-DIOXIDE + L-Tyrosine + NADPH + 0.01 H+ in the plastid. RXN-5682:NIL (EC 1.3.1.43), no gene assigned.